Path2Models BMID000000142540: Steroid degradation
Organism: Mycobacterium tuberculosis str. Beijing/NITR203
7 reactions and 9 genes.
The model assigns no subsystems; reactions are grouped by the KEGG pathway of their KEGG reaction, so a group may be only a fragment of its pathway. Arrows are two-way because the pipeline did not curate directions.

1. 3,4-Dihydroxy-9,10-secoandrosta-1,3,5(10)-triene-9,17-dione:oxygen 4,5-oxidoreductase (decyclizing) (MNXR56775_i), EC 1.13.11.25
   H(+) + 3-Hydroxy-5,9,17-trioxo-4,5:9,10-disecoandrosta-1(10),2-dien-4-oate <=> 3,4-dihydroxy-9,10-secoandrosta-1,3,5(10)-triene-9,17-dione + dioxygen  (intracellular)
   Genes: J112_19215

2. 3-hydroxy-9,10-secoandrosta-1,3,5(10)-triene-9,17-dione,FMNH2:oxygen oxidoreductase (MNXR61233_i), EC 1.14.14.12
   H(+) + H2O + 3,4-dihydroxy-9,10-secoandrosta-1,3,5(10)-triene-9,17-dione + flavin mononucleotide <=> FMNH2 + dioxygen + 3-hydroxy-9,10-secoandrosta-1,3,5(10)-triene-9,17-dione  (intracellular)
   Genes: J112_19225

3. Cholesterol:oxygen oxidoreductase (MNXR6103_i), EC 1.1.3.6
   cholesterol + dioxygen <=> hydrogen peroxide + cholest-4-en-3-one  (intracellular)
   Genes: J112_18340

4. cholest-4-en-3-one,NADH:oxygen oxidoreductase (26-hydroxylating) (MNXR19061_i), EC 1.14.13.141
   H2O + 3-oxocholest-4-en-26-ol + NAD(+) <=> H(+) + NADH(2-) + dioxygen + cholest-4-en-3-one  (intracellular)
   Genes: J112_19085 or J112_18940

5. cholesterol:NAD+ 3-oxidoreductase (MNXR19104_i), EC 1.1.1.145, 5.3.3.1
   H(+) + NADH(2-) + cholest-4-en-3-one <=> cholesterol + NAD(+)  (intracellular)
   Genes: J112_05975

6. androsta-1,4-diene-3,17-dione,NADH:oxygen oxidoreductase (9alpha-hydroxylating) (MNXR19062_i), EC 1.14.13.142
   H2O + 9alpha-hydroxyandrosta-1,4-diene-3,17-dione + NAD(+) <=> H(+) + NADH(2-) + androsta-1,4-diene-3,17-dione + dioxygen  (intracellular)
   Genes: J112_18980 or J112_19230

7. 4,5:9,10-diseco-3-hydroxy-5,9,17-trioxoandrosta-1(10),2-diene-4-oate hydrolase ( (2Z,4Z)-2-hydroxyhexa-2,4-dienoate-forming) (MNXR61251_i), EC 3.7.1.17
   H2O + 3-Hydroxy-5,9,17-trioxo-4,5:9,10-disecoandrosta-1(10),2-dien-4-oate <=> H(+) + 2-Hydroxy-cis-hex-2,4-dienoate + 9,17-dioxo-1,2,3,4,10,19-hexanorandrostan-5-oate  (intracellular)
   Genes: J112_19220